1234380.3 (emmamglass/Bacterial_Pathogens_GENRE_Database): Phenylalanine metabolism
Organism: Cutibacterium acnes C1
12 reactions and 19 genes.
The model file names no subsystems; reactions are grouped by the subsystem or pathway that their identifiers have in BiGG, VMH, KEGG or MetaCyc, so a group may be only a fragment of its pathway.
Gene identifiers with a prefix, such as pav:TIA2EST22_00700, appear to be sequence matches in KEGG and can belong to other species.

1. trans-Cinnamate,NADH:oxygen oxidoreductase (2,3-hydroxylating), EC 1.14.12.19
   (E)-Cinnamate + NADH + O2 + H+ => cis-3-(3-Carboxyethenyl)-3,5-cyclohexadiene-1,2-diol + NAD  (cytosol)
   Genes: pav:TIA2EST22_00700 or pak:HMPREF0675_4614

2. Aminephen-Rxn.P, EC 1.4.3.21, 1.4.3.4, 1.4.3.6
   Phenethylamine + H2O + O2 => alpha-Tolualdehyde + NH3 + H2O2  (cytosol)
   Genes: pak:HMPREF0675_3297

3. 2,3-Dehydroadipyl-Coa Hydratase, EC 4.2.1.17
   (3S)-3-Hydroxyadipyl-CoA <=> 5-Carboxy-2-pentenoyl-CoA + H2O  (cytosol)
   Genes: dex:HWD60_13890 or pak:HMPREF0675_4955

4. 3-oxo-5,6-dehydrosuberyl-CoA thiolase, EC 2.3.1.16
   (5Z)-7-carboxy-3-oxohept-5-enoyl-CoA + CoA <=> Acetyl-CoA + 5-Carboxy-2-pentenoyl-CoA  (cytosol)
   Genes: nfa:NFA_41970

5. 2-(1,2-Epoxy-1,2-Dihydrophenyl)Acetyl-Coa Isomerase, EC 5.3.3.18
   2-Oxepin-2(3H)-ylideneacetyl-CoA => 2-(1,2-Epoxy-1,2-dihydrophenyl)acetyl-CoA  (cytosol)
   Genes: nfa:NFA_41970

6. Phenylalanine Transaminase, EC 2.6.1.1, 2.6.1.5, 2.6.1.57
   Phenylpyruvate + L-Glutamate <=> L-Phenylalanine + 2-Oxoglutarate  (cytosol)
   Genes: pak:HMPREF0675_4214 or pmut:DPM13_18890 or pav:TIA2EST22_00160

7. 2-phenylacetamide amidohydrolase, EC 3.5.1.4
   2-Phenylacetamide + H2O + H+ <=> NH3 + PACT  (cytosol)
   Genes: lagg:B0E33_10030 or bsed:DN745_04490 or vei:Veis_0353 or pak:HMPREF0675_5120

8. Phenylacetate-Coa Ligase, EC 6.2.1.30
   PACT + ATP + CoA => Phenylacetyl-CoA + PPi + AMP + 2 H+  (cytosol)
   Genes: dwd:DSCW_47150 or dba:Dbac_1405 or dalk:DSCA_28400

9. Phenylacetyl-Coa:Oxygen Oxidoreductase (1,2-Epoxidizing), EC 1.14.13.149
   NADPH + O2 + H+ + Phenylacetyl-CoA => H2O + NADP + 2-(1,2-Epoxy-1,2-dihydrophenyl)acetyl-CoA  (cytosol)
   Genes: far:ABE41_003835

10. Phenylpropanoate:NAD+ delta2-oxidoreductase, EC 1.3.1.31
   NADH + H+ + (E)-Cinnamate <=> Phenylpropanoate + NAD  (cytosol)
   Genes: pacc:PAC1_08105

11. 3-phenylpropanoate,NADH:oxygen oxidoreductase (2,3-hydroxylating), EC 1.14.12.19
   Phenylpropanoate + NADH + O2 + H+ => cis-3-(3-carboxyethyl)-3,5-cyclohexadiene-1,2-diol + NAD  (cytosol)
   Genes: pav:TIA2EST22_00700 or pak:HMPREF0675_4614

12. Caffeoyl-CoA O-methyltransferase, EC 2.1.1.104
   Caffeoyl-CoA + S-Adenosyl-L-methionine <=> Feruloyl-CoA + S-Adenosyl-homocysteine + H+  (cytosol)
   Genes: hyg:AUC43_09705